One subsystem of AGORA2 Mycobacterium abscessus 5S 1212, a genome-scale metabolic model of Mycobacterium abscessus 5S 1212, version 2.01: 17 reactions and 20 genes.
Reactions are grouped by the subsystem they have in other AGORA2 strains.

- 5 Methyltetrahydropteroyltri L glutamate + S-Adenosyl-L-homocysteine + H+ <-> S-Adenosyl-L-methionine + Tetrahydropteroyltri L glutamate in the cytoplasm. Methyltransferase (EC 2.1.1.-), encoded by HJ86_RS07595.
- S-Adenosyl-L-homocysteine + H2O <-> Adenosine + L-homocysteine in the cytoplasm. Adenosylhomocysteinase (EC 3.3.1.1), encoded by HJ86_RS12790.
- O-Acetyl-L-homoserine + Reduced thioredoxin + thiosulfate(2-) <-> Acetate + H+ + L-homocysteine + Sulfite + Oxidized thioredoxin in the cytoplasm. O-Acetyl-L-homoserine acetate-lyase (EC 2.5.1.49), encoded by HJ86_RS09295 or HJ86_RS12315.
- O-Acetyl-L-serine + Reduced thioredoxin + thiosulfate(2-) <-> Acetate + L-cysteine + H+ + Sulfite + Oxidized thioredoxin in the cytoplasm. cysteine synthase (Thiosulfate) (EC 2.5.1.47), encoded by HJ86_RS22180.
- L-cysteine + H2O -> Hydrogen sulfide + Ammonium + Pyruvate in the cytoplasm. Cysteine Desulfhydrase (EC 4.4.1.1), encoded by HJ86_RS22535 or HJ86_RS14595.
- O-Acetyl-L-homoserine + Hydrogen sulfide -> Acetate + H+ + L-homocysteine in the cytoplasm. O-acetylhomoserine (thiol)-lyase (EC 2.5.1.49), encoded by 1001733.3.2678.peg or 1001733.3.3314.peg.
- L-homocysteine + L-serine -> L-cystathionine + H2O in the cytoplasm. Cystathionine Beta-Synthase (EC 4.2.1.22), encoded by 1001733.3.5111_7.peg or 1001733.3.574_8.peg or 1001733.3.648_5.peg or 1001733.3.851_7.peg.
- L-cystathionine + H2O -> 2-Oxobutanoate + L-cysteine + Ammonium in the cytoplasm. Cystathionine G-Lyase (EC 4.4.1.1), encoded by HJ86_RS22535 or HJ86_RS14595.
- 5-Methyltetrahydrofolate + L-homocysteine -> H+ + L-methionine + 5,6,7,8-Tetrahydrofolate in the cytoplasm. Methionine Synthase (EC 2.1.1.13), encoded by 1001733.3.1380.peg.
- ATP + H2O + L-methionine -> S-Adenosyl-L-methionine + phosphate + Diphosphate in the cytoplasm. Methionine Adenosyltransferase (EC 2.5.1.6), encoded by HJ86_RS03605.
- L-Methionine Sulfoxide + Reduced thioredoxin <-> H2O + L-methionine + Oxidized thioredoxin in the cytoplasm. L-methionine-S-oxide reductase, reversible (EC 1.8.4.13, 1.8.4.14), encoded by HJ86_RS05665.
- 5 Methyltetrahydropteroyltri L glutamate + L-homocysteine -> L-methionine + Tetrahydropteroyltri L glutamate in the cytoplasm. 5 methyltetrahydropteroyltriglutamate homocysteine S methyltransferase (EC 2.1.1.14), encoded by 1001733.3.3664_18.peg.
- O-Acetyl-L-serine + Hydrogen sulfide -> Acetate + L-cysteine + H+ in the cytoplasm. cysteine synthase (EC 2.5.1.47), encoded by 1001733.3.5111_7.peg or 1001733.3.574_8.peg or 1001733.3.648_5.peg or 1001733.3.851_7.peg.
- Hydrogen sulfide + O-Succinyl-L-homoserine -> H+ + L-homocysteine + Succinate in the cytoplasm. O-succinylhomoserine lyase (H2S), irreversible (EC 4.2.99.9), encoded by HJ86_RS12315 or HJ86_RS09295.
- Acetyl-CoA + L-homoserine <-> O-Acetyl-L-homoserine + CoA in the cytoplasm. homoserine O-trans-acetylase (EC 2.3.1.31), encoded by 1001733.3.2679.peg.
- Phosphoadenosine phosphosulfate + Reduced thioredoxin -> 2 H+ + adenosine 3,5-bismonophosphate(4-) + Sulfite + Oxidized thioredoxin in the cytoplasm. RE3009C, encoded by HJ86_RS20200 and HJ86_RS20200.
- Acetyl-CoA + L-serine -> O-Acetyl-L-serine + CoA in the cytoplasm. Serine acetyltransferase (EC 2.3.1.30), encoded by 1001733.3.2292_4.peg.

Genes: HJ86_RS07595, HJ86_RS12790, 1001733.3.2678.peg, 1001733.3.3314.peg, HJ86_RS09295, HJ86_RS12315, HJ86_RS22535, HJ86_RS14595, 1001733.3.5111_7.peg, 1001733.3.574_8.peg, 1001733.3.648_5.peg, 1001733.3.851_7.peg, HJ86_RS22180, 1001733.3.2679.peg, HJ86_RS03605, 1001733.3.1380.peg, HJ86_RS05665, 1001733.3.3664_18.peg, HJ86_RS20200, 1001733.3.2292_4.peg

Subsystem: Methionine and cysteine metabolism